peptidoglycan recycling I in an organism or community that the file does not name
Subsystem of akk_GCF_026072915.1 (Zhangjyfree/fast-mic-manuscript), a genome-scale metabolic model of an organism or community that the file does not name. It holds 11 reactions and 11 genes.

1. chitobiose N-acetylglucosaminohydrolase (rxn00016_c0), EC 3.2.1.52
   H2O + Chitobiose => 2 N-Acetyl-D-glucosamine  (cytosol)
   Genes: NZ_AP025943_1_1204 or NZ_AP025943_1_1317 or NZ_AP025943_1_2166 or NZ_AP025943_1_2358 or NZ_AP025943_1_2359 or NZ_AP025943_1_2540 or NZ_AP025943_1_73 or NZ_AP025943_1_748 or NZ_AP025943_1_931

2. Phosphoenolpyruvate:UDP-N-acetyl-D-glucosamine 1-carboxyvinyl-transferase (rxn00461_c0), EC 2.5.1.7
   Phosphoenolpyruvate + UDP-N-acetylglucosamine => Phosphate + UDP-N-acetylglucosamine enolpyruvate  (cytosol)
   Genes: NZ_AP025943_1_2293

3. N-Acetyl-D-glucosamine-6-phosphate amidohydrolase (rxn01484_c0), EC 3.5.1.25
   H2O + N-Acetyl-D-glucosamine 6-phosphate => Acetate + D-Glucosamine phosphate  (cytosol)
   Genes: NZ_AP025943_1_1133

4. N-Acetyl-D-galactosamine 6-phosphate amidohydrolase (rxn03504_c0), EC 3.5.1.25
   H2O + N-Acetyl-D-galactosamine 6-phosphate <=> Acetate + D-Galactosamine 6-phosphate  (cytosol)
   Genes: NZ_AP025943_1_1133

5. beta-D-Galactosyl-1,4-beta-D-glucosylceramide N-acetylhexosaminohydrolase (rxn02495_c0), EC 3.2.1.52
   H2O + GA2 => LacCer + N-Acetyl-D-chondrosamine  (cytosol)
   Genes: NZ_AP025943_1_1204 or NZ_AP025943_1_1317 or NZ_AP025943_1_2166 or NZ_AP025943_1_2358 or NZ_AP025943_1_2359 or NZ_AP025943_1_2540 or NZ_AP025943_1_73 or NZ_AP025943_1_748 or NZ_AP025943_1_931

6. Trihexosylceramide N-acetylhexosaminohydrolase (rxn02922_c0), EC 3.2.1.52
   H2O + Globoside => N-Acetyl-D-chondrosamine + Trihexosylceramide  (cytosol)
   Genes: NZ_AP025943_1_1204 or NZ_AP025943_1_1317 or NZ_AP025943_1_2166 or NZ_AP025943_1_2358 or NZ_AP025943_1_2359 or NZ_AP025943_1_2540 or NZ_AP025943_1_73 or NZ_AP025943_1_748 or NZ_AP025943_1_931

7. N-Acetyl-D-galactosaminyl-(N-acetylneuraminyl)-D-galactosyl-D- glucosylceramide N-acetylhexosaminohydrolase (rxn06737_c0), EC 3.2.1.52
   H2O + GM2 => N-Acetyl-D-chondrosamine + GM3  (cytosol)
   Genes: NZ_AP025943_1_1204 or NZ_AP025943_1_1317 or NZ_AP025943_1_2166 or NZ_AP025943_1_2358 or NZ_AP025943_1_2359 or NZ_AP025943_1_2540 or NZ_AP025943_1_73 or NZ_AP025943_1_748 or NZ_AP025943_1_931

8. chitobiose N-acetylglucosaminohydrolase (rxn15005_c0), EC 3.2.1.52
   H2O + Chitobiose => 2 N-Acetyl-beta-D-glucosamine  (cytosol)
   Genes: NZ_AP025943_1_1204 or NZ_AP025943_1_1317 or NZ_AP025943_1_2166 or NZ_AP025943_1_2358 or NZ_AP025943_1_2359 or NZ_AP025943_1_2540 or NZ_AP025943_1_73 or NZ_AP025943_1_748 or NZ_AP025943_1_931

9. beta-D-Galactosyl-1,4-beta-D-glucosylceramide N-acetylhexosaminohydrolase (rxn15406_c0), EC 3.2.1.52
   H2O + GA2 => LacCer + N-Acetyl-beta-D-galactosamine  (cytosol)
   Genes: NZ_AP025943_1_1204 or NZ_AP025943_1_1317 or NZ_AP025943_1_2166 or NZ_AP025943_1_2358 or NZ_AP025943_1_2359 or NZ_AP025943_1_2540 or NZ_AP025943_1_73 or NZ_AP025943_1_748 or NZ_AP025943_1_931

10. Trihexosylceramide N-acetylhexosaminohydrolase (rxn15451_c0), EC 3.2.1.52
   H2O + Globoside => Trihexosylceramide + N-Acetyl-beta-D-galactosamine  (cytosol)
   Genes: NZ_AP025943_1_1204 or NZ_AP025943_1_1317 or NZ_AP025943_1_2166 or NZ_AP025943_1_2358 or NZ_AP025943_1_2359 or NZ_AP025943_1_2540 or NZ_AP025943_1_73 or NZ_AP025943_1_748 or NZ_AP025943_1_931

11. N-Acetyl-D-galactosaminyl-(N-acetylneuraminyl)-D-galactosyl-D- glucosylceramide N-acetylhexosaminohydrolase (rxn15478_c0), EC 3.2.1.52
   H2O + GM2 => GM3 + N-Acetyl-beta-D-galactosamine  (cytosol)
   Genes: NZ_AP025943_1_1204 or NZ_AP025943_1_1317 or NZ_AP025943_1_2166 or NZ_AP025943_1_2358 or NZ_AP025943_1_2359 or NZ_AP025943_1_2540 or NZ_AP025943_1_73 or NZ_AP025943_1_748 or NZ_AP025943_1_931